AGORA2 Enterococcus faecalis TX0102: Heme synthesis
Organism: Enterococcus faecalis TX0102
7 reactions and 2 genes.

- Fe2+ + Protoporphyrin => 2 H+ + Protoheme in the cytosol. Ferrochelatase, Cytosol, encoded by HMPREF9504_RS05055.
- L-Glutamate 1-semialdehyde <=> 5-Amino-4-oxopentanoate in the cytosol. glutamate-1-semialdehyde aminotransferase (EC 5.4.3.8), no gene assigned.
- 2 5-Amino-4-oxopentanoate => 2 H2O + H+ + Porphobilinogen in the cytosol. Porphobilinogen Synthase (EC 4.2.1.24), no gene assigned.
- H2O + 4 Porphobilinogen => Hydroxymethylbilane + 4 Ammonium in the cytosol. Hydroxymethylbilane Synthase (EC 2.5.1.61, 4.3.1.8), no gene assigned.
- Hydroxymethylbilane => H2O + Uroporphyrinogen III in the cytosol. Uroporphyrinogen-Iii Synthase (EC 4.2.1.75), no gene assigned.
- 4 H+ + Uroporphyrinogen III => 4 CO2 + Coproporphyrinogen III in the cytosol. Uroporphyrinogen Decarboxylase (Uroporphyrinogen Iii) (EC 4.1.1.37), no gene assigned.
- Coproporphyrinogen III + 2 H+ + O2 => 2 CO2 + 2 H2O + Protoporphyrinogen IX in the cytosol. Coproporphyrinogen Oxidase (O2 Required) (EC 1.3.3.3), encoded by HMPREF9504_RS10115.